Sulfur metabolism - Vibrio cholerae O1 El Tor N16961
KEGG pathway vch00920
Organism: Vibrio cholerae O1 El Tor N16961 (Prokaryotes > Bacteria > other Gammaproteobacteria > Vibrio)
The steps and any description are KEGG's general ones. This genome's genes are matched to them by orthology.
Class: Metabolism > Energy metabolism

Sulfur is an essential element for life and the metabolism of organic sulfur compounds plays an important role in the global sulfur cycle. Sulfur occurs in various oxidation states ranging from +6 in sulfate to -2 in sulfide (H2S). Sulfate reduction can occur in both an energy consuming assimilatory pathway and an energy producing dissimilatory pathway. The assimilatory pathway, which is found in a wide range of organisms, produces reduced sulfur compounds for the biosynthesis of S-containing amino acids and does not lead to direct excretion of sulfide. In the dissimilatory pathway, which is restricted to obligatory anaerobic bacterial and archaeal lineages, sulfate (or sulfur) is the terminal electron acceptor of the respiratory chain producing large quantities of inorganic sulfide. Both pathways start from the activation of sulfate by reaction with ATP to form adenylyl sulfate (APS). In the assimilatory pathway APS is converted to 3'-phosphoadenylyl sulfate (PAPS) and then reduced to sulfite, and sulfite is further reduced to sulfide by the assimilatory sulfite reductase. In the dissimilatory pathway APS is directly reduced to sulfite, and sulfite is further reduced to sulfide by the dissimilatory sulfite reductase. The capacity for oxidation of sulfur is quite widespread among bacteria and archaea, comprising phototrophs and chemolithoautotrophs. The SOX (sulfur-oxidation) system is a well-known sulfur oxidation pathway and is found in both photosynthetic and non-photosynthetic sulfur-oxidizing bacteria. Green sulfur bacteria and purple sulfur bacteria carry out anoxygenic photosynthesis with reduced sulfur compounds such as sulfide and elemental sulfur, as well as thiosulfate (in some species with the SOX system), as the electron donor for photoautotrophic growth. In some chemolithoautotrophic sulfur oxidizers (such as Thiobacillus denitrificans), it has been suggested that dissimilatory sulfur reduction enzymes operate in the reverse direction, forming a sulfur oxidation pathway from sulfite to APS and then to sulfate.

Assimilatory sulfate reduction, sulfate => H2S (module M00176, complete in this genome):
(1) Sulfate <=> Adenylyl sulfate. ATP + Sulfate <=> Diphosphate + Adenylyl sulfate (R00529, EC 2.7.7.4). Catalysed by sulfate adenylyltransferase subunit 1: VC_2559; sulfate adenylyltransferase subunit 2: VC_2560.
(2) Adenylyl sulfate => 3'-Phosphoadenylyl sulfate. ATP + Adenylyl sulfate <=> ADP + 3'-Phosphoadenylyl sulfate (R00509, EC 2.7.1.25). Catalysed by adenylylsulfate kinase: VC_2558.
(3) 3'-Phosphoadenylyl sulfate => Sulfite. Thioredoxin + 3'-Phosphoadenylyl sulfate <=> Thioredoxin disulfide + Sulfite + Adenosine 3',5'-bisphosphate (R02021, EC 1.8.4.8). Catalysed by phosphoadenosine phosphosulfate reductase: VC_0386.
(4) Sulfite <=> Hydrogen sulfide. Hydrogen sulfide + 3 NADP+ + 3 H2O <=> Sulfite + 3 NADPH + 3 H+ (R00858, EC 1.8.1.2). Catalysed by sulfite reductase (NADPH) flavoprotein alpha-component: VC_0384; sulfite reductase (NADPH) hemoprotein beta-component: VC_0385.

Cysteine biosynthesis, serine => cysteine (module M00021, complete in this genome):
(1) L-Serine => O-Acetyl-L-serine. L-Serine + Acetyl-CoA <=> O-Acetyl-L-serine + CoA (R00586, EC 2.3.1.30). Catalysed by serine O-acetyltransferase: VC_0919, VC_0923, VC_2649.
(2) O-Acetyl-L-serine + Hydrogen sulfide => L-Cysteine. O-Acetyl-L-serine + Hydrogen sulfide <=> L-Cysteine + Acetate (R00897, EC 2.5.1.47). Catalysed by cysteine synthase: VC_1061.

Further reactions:
* 3'-Phosphoadenylyl sulfate => Adenylyl sulfate. 3'-Phosphoadenylyl sulfate + H2O <=> Adenylyl sulfate + Orthophosphate (R00508, EC 3.1.3.7). Catalysed by 3'(2'), 5'-bisphosphate nucleotidase: VC_2722.
* O-Succinyl-L-homoserine + Hydrogen sulfide => Succinate + L-Homocysteine. O-Succinyl-L-homoserine + Hydrogen sulfide <=> L-Homocysteine + Succinate (R01288, EC 2.5.1.48). Catalysed by cystathionine gamma-synthase: VC_2683.
* Thiosulfate => Sulfite. Thiosulfate + Cyanide ion <=> Sulfite + Thiocyanate (R01931, EC 2.8.1.1). Catalysed by thiosulfate/3-mercaptopyruvate sulfurtransferase: VC_A0620; thiosulfate sulfurtransferase: VC_0100.
* L-Homoserine => O-Succinyl-L-homoserine. Succinyl-CoA + L-Homoserine <=> CoA + O-Succinyl-L-homoserine (R01777, EC 2.3.1.46). Catalysed by homoserine O-succinyltransferase/O-acetyltransferase: VC_1611.

Other genes on the map:
* VC_0538: thiosulfate ABC transporter, periplasmic thiosulfate-binding protein [K02048]
* VC_0539: sulfate ABC transporter, permease protein [K02046]
* VC_0540: sulfate ABC transporter, permease protein [K02047]
* VC_0541: sulfate ABC transporter, ATP-binding protein [K02045; EC 7.3.2.3]
* VC_0968: cysteine synthase

Modules complete in this genome:
* Cysteine biosynthesis, serine => cysteine (M00021)
* Assimilatory sulfate reduction, sulfate => H2S (M00176)
